O-Antigen nucleotide sugar biosynthesis - Streptococcus agalactiae NGBS061
KEGG pathway sage00541
Organism: Streptococcus agalactiae NGBS061 (Prokaryotes > Bacteria > Bacilli > Streptococcus)
Projected from a reference pathway through KEGG orthologs, so not all of it need apply to this organism.
Class: Metabolism > Glycan biosynthesis and metabolism

dTDP-L-Rha biosynthesis, Glc-1P => dTDP-L-Rha (module M00793, complete in this genome)
Step 1: D-Glucose 1-phosphate => dTDP-glucose. dTTP + D-Glucose 1-phosphate <=> Diphosphate + dTDP-glucose (R02328, EC 2.7.7.24). Catalysed by glucose-1-phosphate thymidylyltransferase: EN72_06645.
Step 2: dTDP-glucose => dTDP-4-oxo-6-deoxy-D-glucose. dTDP-glucose <=> dTDP-4-oxo-6-deoxy-D-glucose + H2O (R06513, EC 4.2.1.46). Catalysed by dTDP-glucose 4,6-dehydratase: EN72_06635.
Step 3: dTDP-4-oxo-6-deoxy-D-glucose <=> dTDP-4-dehydro-beta-L-rhamnose (R06514, EC 5.1.3.13). Catalysed by dTDP-4-dehydrorhamnose 3,5-epimerase: EN72_06640.
Step 4: dTDP-4-dehydro-beta-L-rhamnose => dTDP-L-rhamnose. dTDP-L-rhamnose + NADP+ <=> dTDP-4-dehydro-beta-L-rhamnose + NADPH + H+ (R02777, EC 1.1.1.133). Catalysed by dTDP-4-dehydrorhamnose reductase: EN72_07890.

CMP-Neu5Ac biosynthesis, bacteria, UDP-GlcNAc => CMP-Neu5Ac (module M00922, complete in this genome)
Step 1: UDP-N-acetyl-alpha-D-glucosamine => N-Acetyl-D-mannosamine. UDP-N-acetyl-alpha-D-glucosamine + H2O <=> N-Acetyl-D-mannosamine + UDP (R00414, EC 3.2.1.183). Catalysed by UDP-N-acetylglucosamine 2-epimerase (hydrolysing): EN72_06450.
Step 2: N-Acetyl-D-mannosamine => N-Acetylneuraminate. N-Acetylneuraminate + Orthophosphate <=> N-Acetyl-D-mannosamine + Phosphoenolpyruvate + H2O (R01804, EC 2.5.1.56). Catalysed by N-acetylneuraminate synthase: EN72_06455.
Step 3: N-Acetylneuraminate <=> CMP-N-acetylneuraminate. CTP + N-Acetylneuraminate <=> Diphosphate + CMP-N-acetylneuraminate (R01117, EC 2.7.7.43). Catalysed by N-acylneuraminate cytidylyltransferase: EN72_06440.

Further reactions
- N-Acetyl-D-mannosamine 6-phosphate <=> N-Acetylneuraminate 9-phosphate. N-Acetylneuraminate 9-phosphate + Orthophosphate <=> N-Acetyl-D-mannosamine 6-phosphate + Phosphoenolpyruvate + H2O (R04435, EC 2.5.1.56). Catalysed by N-acetylneuraminate synthase: EN72_06455.
- N-Glycoloyl-neuraminate <=> CMP-N-glycoloylneuraminate. CTP + N-Glycoloyl-neuraminate <=> Diphosphate + CMP-N-glycoloylneuraminate (R04215, EC 2.7.7.43). Catalysed by N-acylneuraminate cytidylyltransferase: EN72_06440.
- N-Acetylneuraminate => N-Acetyl-D-mannosamine. N-Acetylneuraminate <=> N-Acetyl-D-mannosamine + Pyruvate (R01811, EC 4.1.3.3). Catalysed by N-acetylneuraminate lyase: EN72_00365.
- D-Glucose 1-phosphate <=> UDP-glucose. UTP + D-Glucose 1-phosphate <=> Diphosphate + UDP-glucose (R00289, EC 2.7.7.9). Catalysed by UTP--glucose-1-phosphate uridylyltransferase: EN72_02395.
- N-Acetyl-alpha-D-glucosamine 1-phosphate => UDP-N-acetyl-alpha-D-glucosamine. UTP + N-Acetyl-alpha-D-glucosamine 1-phosphate <=> Diphosphate + UDP-N-acetyl-alpha-D-glucosamine (R00416, EC 2.7.7.23). Catalysed by bifunctional UDP-N-acetylglucosamine pyrophosphorylase / glucosamine-1-phosphate N-acetyltransferase: glmU (EN72_08410).

Modules complete in this genome
- dTDP-L-Rha biosynthesis, Glc-1P => dTDP-L-Rha (M00793)
- CMP-Neu5Ac biosynthesis, bacteria, UDP-GlcNAc => CMP-Neu5Ac (M00922)
